Cardiolipin Biosynthesis CL(i-13:0/i-24:0/a-15:0/i-20:0) (SMP0060552, PW061502)

Organism: Homo sapiens
Category: Metabolite Pathway / Disease

Summary
Cardiolipin (CL) is an important component of the inner mitochondrial membrane where it constitutes about 20% of the total lipid composition. It is essential for the optimal function of numerous enzymes that are involved in mitochondrial energy metabolism. (Wikipedia) Cardiolipin biosynthesis occurs mainly in the mitochondria, but there also exists an alternative synthesis route for CDP-diacylglycerol that takes place in the endoplasmic reticulum. This second route may supplement this pathway. All membrane-localized enzymes are coloured dark green in the image. First, dihydroxyacetone phosphate (or glycerone phosphate) from glycolysis is used by the cytosolic enzyme glycerol-3-phosphate dehydrogenase [NAD(+)] to synthesize sn-glycerol 3-phosphate. Second, the mitochondrial outer membrane enzyme glycerol-3-phosphate acyltransferase esterifies an acyl-group to the sn-1 position of sn-glycerol 3-phosphate to form 1-acyl-sn-glycerol 3-phosphate (lysophosphatidic acid or LPA). Third, the enzyme 1-acyl-sn-glycerol-3-phosphate acyltransferase converts LPA into phosphatidic acid (PA or 1,2-diacyl-sn-glycerol 3-phosphate) by esterifying an acyl-group to the sn-2 position of the glycerol backbone. PA is then transferred to the inner mitochondrial membrane to continue cardiolipin synthesis. Fourth, magnesium-dependent phosphatidate cytidylyltransferase catalyzes the conversion of PA into CDP-diacylglycerol. Fifth, CDP-diacylglycerol--glycerol-3-phosphate 3-phosphatidyltransferase synthesizes phosphatidylglycerophosphate (PGP). Sixth, phosphatidylglycerophosphatase and protein-tyrosine phosphatase dephosphorylates PGP to form phosphatidylglycerol (PG). Last, cardiolipin synthase catalyzes the synthesis of cardiolipin by transferring a phosphatidyl group from a second CDP-diacylglycerol to PG. It requires a divalent metal cation cofactor. Newly synthesized cardiolipins undergo remodeling, a process carried out by the enzyme tafazzin. A mutated tafazzin gene disrupts this post-synthetic remodeling and causes Barth syndrome (BTHS), an X-linked human disease (PMID: 16973164). BTHS patients seem to lack acyl specificity and consequently, many potential cardiolipin species can exist (PMID: 16226238).

Reactions and transport
1. NADH + Dihydroxyacetone phosphate + Hydrogen Ion => NAD + Glycerol 3-phosphate; catalyst: Glycerol-3-phosphate dehydrogenase [NAD(+)], cytoplasmic (GPD1)
2. Isotridecanoyl-CoA + Glycerol 3-phosphate => Coenzyme A + LPA(i-13:0/0:0); catalyst: Glycerol-3-phosphate acyltransferase 1, mitochondrial (GPAM)
3. Isotetracosanoyl-CoA + LPA(i-13:0/0:0) => Coenzyme A + PA(i-13:0/i-24:0); catalyst: 1-acyl-sn-glycerol-3-phosphate acyltransferase epsilon (AGPAT5)
4. Cytidine triphosphate + PA(i-13:0/i-24:0) => CDP-DG(i-13:0/i-24:0) + Pyrophosphate; catalyst: Phosphatidate cytidylyltransferase 2 (CDS2); EC 2.7.7.41
5. CDP-DG(i-13:0/i-24:0) + Glycerol 3-phosphate => Cytidine monophosphate + PGP(i-13:0/i-24:0); catalyst: CDP-diacylglycerol--glycerol-3-phosphate 3-phosphatidyltransferase, mitochondrial (PGS1); EC 2.7.8.5
6. Water + PGP(i-13:0/i-24:0) => PG(i-13:0/i-24:0) + Phosphate; catalyst: Phosphatidylglycerophosphatase and protein-tyrosine phosphatase 1 (PTPMT1)
7. PG(i-13:0/i-24:0) + CDP-DG(a-15:0/i-20:0) => Cytidine monophosphate + CL(i-13:0/i-24:0/a-15:0/i-20:0); catalyst: Cardiolipin synthase (CRLS1)

Linked pathways
Glycolysis via Dihydroxyacetone phosphate

Proteins
Phosphatidate cytidylyltransferase 2 (CDS2, O95674); Cardiolipin synthase (CRLS1, Q9UJA2); CDP-diacylglycerol--glycerol-3-phosphate 3-phosphatidyltransferase, mitochondrial (PGS1, Q32NB8); Glycerol-3-phosphate acyltransferase 1, mitochondrial (GPAM, Q9HCL2); Glycerol-3-phosphate dehydrogenase [NAD(+)], cytoplasmic (GPD1, P21695); Phosphatidylglycerophosphatase and protein-tyrosine phosphatase 1 (PTPMT1, Q8WUK0); 1-acyl-sn-glycerol-3-phosphate acyltransferase epsilon (AGPAT5, Q9NUQ2)

Metabolites
CDP-DG(a-15:0/i-20:0); CDP-DG(i-13:0/i-24:0); CL(i-13:0/i-24:0/a-15:0/i-20:0); Coenzyme A; Cytidine monophosphate; Cytidine triphosphate; Dihydroxyacetone phosphate; Glycerol 3-phosphate; Hydrogen Ion; Isotetracosanoyl-CoA; Isotridecanoyl-CoA; LPA(i-13:0/0:0); NAD; NADH; PA(i-13:0/i-24:0); PG(i-13:0/i-24:0); PGP(i-13:0/i-24:0); Phosphate; Pyrophosphate; Water

References
PMID 16678169, PMID 21173190, PMID 22409430, PMID 18238778, PMID 16460752, PMID 24549054, PMID 7772607, PMID 14702039, PMID 17974005